MetaCyc:UTP and CTP de novo biosynthesis in an organism or community that the file does not name
Subsystem of Model Exported from COBRA Toolbox (emilpaulitz/PCM), a genome-scale metabolic model of an organism or community that the file does not name. It holds 4 reactions and 3 genes.

- Adenosine 5-triphosphate + Uridine diphosphate + 0.00285532 prot_G01164 => Adenosine 5-diphosphate + Uridine triphosphate in the chloroplast. ATP:UDP phosphotransferase (EC 2.7.4.6), encoded by ATTaz_0_4G31020. Rhea 25098, 25099; KEGG R00156; MetaNetX MNXR188501.
- Adenosine 5-diphosphate + Uridine diphosphate + 1.17539 prot_Q9LSA9 => Adenosine 5-triphosphate + Uridine 5-phosphate in the chloroplast. ATP:UMP phosphotransferase (reversible) (EC 2.7.4.14, 2.7.4.22), encoded by At3g18680. Rhea 24400, 24401; KEGG R00158; MetaNetX MNXR188974.
- Adenosine 5-triphosphate + Uridine diphosphate + 0.00284732 prot_G01485 => Adenosine 5-diphosphate + Uridine triphosphate in the chloroplast. ATP:UDP phosphotransferase (EC 2.7.4.6), encoded by ATTaz_0_5G61670. Rhea 25098, 25099; KEGG R00156; MetaNetX MNXR188501.
- Adenosine 5-triphosphate + Uridine 5-phosphate + 1.17539 prot_Q9LSA9 => Adenosine 5-diphosphate + Uridine diphosphate in the chloroplast. ATP:UMP phosphotransferase (EC 2.7.4.14, 2.7.4.22), encoded by At3g18680. Rhea 24400, 24401; KEGG R00158; MetaNetX MNXR188974.

Genes: ATTaz_0_4G31020, ATTaz_0_5G61670, At3g18680